Microbial metabolism in diverse environments - Aceticella autotrophica
KEGG pathway aaut01120
Organism: Aceticella autotrophica (Prokaryotes > Bacteria > Clostridia > Aceticella)
The steps and any description are KEGG's general ones. This genome's genes are matched to them by orthology.
Only part of this genome's gene assignments is listed here.
Class: Pathway map

[Reductive acetyl-CoA pathway (Wood-Ljungdahl pathway) (module M00377, complete in this genome)]
Step 1: CO2 <=> CO. CO + H2O + 2 Oxidized ferredoxin <=> CO2 + 2 Reduced ferredoxin + 2 H+ (R07157, EC 1.2.7.4). Catalysed by anaerobic carbon-monoxide dehydrogenase iron sulfur subunit: ACETAC_10655; anaerobic carbon-monoxide dehydrogenase catalytic subunit: cooS (ACETAC_02795), cooS (ACETAC_10650).
Step 2: From the substrate of step 1: CO2 <=> Formate. CO2 + Hydrogen <=> Formate (R12754, EC 1.17.98.5). Catalysed by formate dehydrogenase (hydrogenase) / hydrogen-dependent carbon dioxide reductase: ACETAC_08370, fdhF (ACETAC_10785).
Step 3: Formate + Tetrahydrofolate <=> 10-Formyltetrahydrofolate. Tetrahydrofolate + Formate + ATP <=> ADP + Orthophosphate + 10-Formyltetrahydrofolate (R00943, EC 6.3.4.3). Catalysed by formate--tetrahydrofolate ligase: ACETAC_10585.
Step 4: 10-Formyltetrahydrofolate <=> 5,10-Methenyltetrahydrofolate. 5,10-Methenyltetrahydrofolate + H2O <=> 10-Formyltetrahydrofolate + H+ (R01655, EC 3.5.4.9). Catalysed by methylenetetrahydrofolate dehydrogenase (NADP+) / methenyltetrahydrofolate cyclohydrolase: ACETAC_10575.
Step 5: 5,10-Methenyltetrahydrofolate <=> 5,10-Methylenetetrahydrofolate. 5,10-Methylenetetrahydrofolate + NADP+ <=> 5,10-Methenyltetrahydrofolate + NADPH (R01220, EC 1.5.1.5). Catalysed by methylenetetrahydrofolate dehydrogenase (NADP+) / methenyltetrahydrofolate cyclohydrolase: ACETAC_10575.
Step 6: 5,10-Methylenetetrahydrofolate <=> 5-Methyltetrahydrofolate. 5-Methyltetrahydrofolate + NAD+ <=> 5,10-Methylenetetrahydrofolate + NADH + H+ (R07168, EC 1.5.1.54). Catalysed by methylenetetrahydrofolate reductase (NADH): ACETAC_10565.
Step 7: CO + 5-Methyltetrahydrofolate <=> Tetrahydrofolate + Acetyl-CoA. 5-Methyltetrahydrofolate + Co(I) corrinoid protein + H+ <=> Methyl-Co(III) corrinoid protein + Tetrahydrofolate (R02289, EC 2.1.1.258). Catalysed by 5-methyltetrahydrofolate corrinoid/iron sulfur protein methyltransferase: ACETAC_10540. Then: Acetyl-CoA + Co(I) corrinoid protein + H+ <=> CO + Methyl-Co(III) corrinoid protein + CoA (R08433, EC 2.3.1.169). Catalysed by acetyl-CoA synthase: cdhC (ACETAC_10535). Alternatively: Tetrahydrofolate + Acetyl-CoA <=> 5-Methyltetrahydrofolate + CoA + CO (R10243, EC 2.1.1.258, 2.3.1.169). Catalysed by acetyl-CoA decarbonylase/synthase, CODH/ACS complex subunit delta: ACETAC_10550; acetyl-CoA decarbonylase/synthase, CODH/ACS complex subunit gamma: ACETAC_10545; acetyl-CoA synthase: cdhC; 5-methyltetrahydrofolate corrinoid/iron sulfur protein methyltransferase: ACETAC_10540.

[Phosphate acetyltransferase-acetate kinase pathway, acetyl-CoA => acetate (module M00579, complete in this genome)]
Step 1: Acetyl-CoA <=> Acetyl phosphate. Acetyl-CoA + Orthophosphate <=> CoA + Acetyl phosphate (R00230, EC 2.3.1.8). Catalysed by phosphate acetyltransferase: pta (ACETAC_06980).
Step 2: Acetyl phosphate <=> Acetate. ATP + Acetate <=> ADP + Acetyl phosphate (R00315, EC 2.7.2.1). Catalysed by acetate kinase: ACETAC_06975.

[Reductive pentose phosphate cycle (Calvin cycle) (module M00165, partly present)]
Step 1: CO2 + D-Ribulose 1,5-bisphosphate <=> 3-Phospho-D-glycerate. Reaction R00024.
Step 2: 3-Phospho-D-glycerate <=> 3-Phospho-D-glyceroyl phosphate. ATP + 3-Phospho-D-glycerate <=> ADP + 3-Phospho-D-glyceroyl phosphate (R01512, EC 2.7.2.3). Catalysed by phosphoglycerate kinase: ACETAC_02620.
Step 3: 3-Phospho-D-glyceroyl phosphate <=> D-Glyceraldehyde 3-phosphate. D-Glyceraldehyde 3-phosphate + Orthophosphate + NAD+ <=> 3-Phospho-D-glyceroyl phosphate + NADH + H+ (R01061, EC 1.2.1.12). Catalysed by glyceraldehyde 3-phosphate dehydrogenase (phosphorylating): gap (ACETAC_02615).
Step 4: D-Glyceraldehyde 3-phosphate <=> Glycerone phosphate (R01015, EC 5.3.1.1). Catalysed by triosephosphate isomerase (TIM): ACETAC_02625.
Step 5: D-Glyceraldehyde 3-phosphate + Glycerone phosphate <=> D-Fructose 1,6-bisphosphate. D-Fructose 1,6-bisphosphate <=> Glycerone phosphate + D-Glyceraldehyde 3-phosphate (R01068, EC 4.1.2.13). Catalysed by fructose 1,6-bisphosphate aldolase/phosphatase: ACETAC_02220; fructose-bisphosphate aldolase, class II: ACETAC_09275; fructose-bisphosphate aldolase / 6-deoxy-5-ketofructose 1-phosphate synthase: ACETAC_00835.
Step 6: D-Fructose 1,6-bisphosphate <=> D-Fructose 6-phosphate. D-Fructose 1,6-bisphosphate + H2O <=> D-Fructose 6-phosphate + Orthophosphate (R00762, EC 3.1.3.11). Catalysed by fructose 1,6-bisphosphate aldolase/phosphatase: ACETAC_02220.
Step 7: D-Fructose 6-phosphate + D-Glyceraldehyde 3-phosphate <=> D-Erythrose 4-phosphate + D-Xylulose 5-phosphate (R01067, EC 2.2.1.1). Catalysed by transketolase: tkt (ACETAC_03960).
Step 8: D-Erythrose 4-phosphate + Glycerone phosphate <=> Sedoheptulose 1,7-bisphosphate. Sedoheptulose 1,7-bisphosphate <=> Glycerone phosphate + D-Erythrose 4-phosphate (R01829, EC 4.1.2.13). Catalysed by fructose-bisphosphate aldolase, class II: ACETAC_09275.
Step 9: From the product of step 7: D-Erythrose 4-phosphate + D-Fructose 6-phosphate <=> Sedoheptulose 7-phosphate + D-Glyceraldehyde 3-phosphate. Sedoheptulose 7-phosphate + D-Glyceraldehyde 3-phosphate <=> D-Erythrose 4-phosphate + D-Fructose 6-phosphate (R08575, EC 2.2.1.2). Catalysed by transaldolase: fsa (ACETAC_09270).
Step 10: From the product of step 8: Sedoheptulose 1,7-bisphosphate <=> Sedoheptulose 7-phosphate. Reaction R01845.
Step 11: Sedoheptulose 7-phosphate + D-Glyceraldehyde 3-phosphate <=> D-Ribose 5-phosphate + D-Xylulose 5-phosphate (R01641, EC 2.2.1.1). Catalysed by transketolase: tkt.
Step 12: D-Ribose 5-phosphate <=> D-Ribulose 5-phosphate. Reaction R01056.
Step 13: From the product of step 11: D-Xylulose 5-phosphate <=> D-Ribulose 5-phosphate. D-Ribulose 5-phosphate <=> D-Xylulose 5-phosphate (R01529, EC 5.1.3.1). Catalysed by ribulose-phosphate 3-epimerase: ACETAC_07065.
Step 14: D-Ribulose 5-phosphate <=> D-Ribulose 1,5-bisphosphate. Reaction R01523.

[Pentose phosphate pathway (Pentose phosphate cycle) (module M00004, partly present)]
Step 1: beta-D-Glucose 6-phosphate <=> D-Glucono-1,5-lactone 6-phosphate. Reaction R02736 or R10907.
Step 2: D-Glucono-1,5-lactone 6-phosphate <=> 6-Phospho-D-gluconate. Reaction R02035.
Step 3: 6-Phospho-D-gluconate <=> D-Ribulose 5-phosphate. Reaction R01528 or R10221.
Step 4: D-Ribulose 5-phosphate <=> D-Xylulose 5-phosphate. Reaction R01529 (ACETAC_07065), as in step 13 of module M00165.
Step 5: From the product of step 3: D-Ribulose 5-phosphate <=> D-Ribose 5-phosphate. Reaction R01056.
Step 6: D-Ribose 5-phosphate + D-Xylulose 5-phosphate <=> Sedoheptulose 7-phosphate + D-Glyceraldehyde 3-phosphate. Reaction R01641 (tkt), as in step 11 of module M00165.
Step 7: Sedoheptulose 7-phosphate + D-Glyceraldehyde 3-phosphate <=> D-Erythrose 4-phosphate + D-Fructose 6-phosphate. Reaction R08575 (fsa), as in step 9 of module M00165.
Step 8: D-Erythrose 4-phosphate + D-Xylulose 5-phosphate <=> D-Fructose 6-phosphate + D-Glyceraldehyde 3-phosphate. Reaction R01067 (tkt), as in step 7 of module M00165.
Step 9: D-Fructose 6-phosphate <=> alpha-D-Glucose 6-phosphate. alpha-D-Glucose 6-phosphate <=> D-Fructose 6-phosphate (R13199, EC 5.3.1.9). Catalysed by glucose-6-phosphate isomerase: ACETAC_04395.
Step 10: alpha-D-Glucose 6-phosphate <=> beta-D-Glucose 6-phosphate (R02739, EC 5.3.1.9). Catalysed by glucose-6-phosphate isomerase: ACETAC_04395.

[Further reactions]
Acetyl-CoA <=> Malonyl-CoA. ATP + Acetyl-CoA + HCO3- <=> ADP + Orthophosphate + Malonyl-CoA (R00742, EC 6.4.1.2). Catalysed by acetyl-CoA carboxylase, biotin carboxylase subunit: accC (ACETAC_02300).
Fumarate <=> (S)-Malate. (S)-Malate <=> Fumarate + H2O (R01082, EC 4.2.1.2). Catalysed by fumarate hydratase subunit alpha: ACETAC_09380; fumarate hydratase subunit beta: ACETAC_09375.
Acetyl-CoA <=> Pyruvate. 2 Reduced ferredoxin + Acetyl-CoA + CO2 + 2 H+ <=> 2 Oxidized ferredoxin + Pyruvate + CoA (R01196, EC 1.2.7.1, 1.2.7.11). Catalysed by 2-oxoglutarate/2-oxoacid ferredoxin oxidoreductase subunit alpha: ACETAC_10430; 2-oxoglutarate/2-oxoacid ferredoxin oxidoreductase subunit beta: ACETAC_10425; pyruvate-ferredoxin/flavodoxin oxidoreductase: nifJ (ACETAC_08470).
Acetyl-CoA <=> Pyruvate. Pyruvate + CoA + Oxidized flavodoxin <=> Acetyl-CoA + CO2 + Reduced flavodoxin (R10866, EC 1.2.8.1). Catalysed by pyruvate-ferredoxin/flavodoxin oxidoreductase: nifJ.
Pyruvate <=> Phosphoenolpyruvate. ATP + Pyruvate + H2O <=> AMP + Phosphoenolpyruvate + Orthophosphate (R00199, EC 2.7.9.2). Catalysed by pyruvate, water dikinase: ppsA (ACETAC_02185).
Pyruvate <=> Oxaloacetate. ATP + Pyruvate + HCO3- <=> ADP + Orthophosphate + Oxaloacetate (R00344, EC 6.4.1.1). Catalysed by pyruvate carboxylase subunit B: ACETAC_05500.
Succinyl-CoA <=> 2-Oxoglutarate. 2 Reduced ferredoxin + Succinyl-CoA + CO2 + 2 H+ <=> 2 Oxidized ferredoxin + 2-Oxoglutarate + CoA (R01197, EC 1.2.7.11, 1.2.7.3). Catalysed by 2-oxoglutarate/2-oxoacid ferredoxin oxidoreductase subunit alpha: ACETAC_10430; 2-oxoglutarate/2-oxoacid ferredoxin oxidoreductase subunit beta: ACETAC_10425; 2-oxoglutarate ferredoxin oxidoreductase subunit delta: ACETAC_10435; 2-oxoglutarate ferredoxin oxidoreductase subunit gamma: ACETAC_10420.
2-Oxoglutarate <=> Isocitrate. Isocitrate + NADP+ <=> 2-Oxoglutarate + CO2 + NADPH + H+ (R00267, EC 1.1.1.42). Catalysed by isocitrate dehydrogenase: ACETAC_08465.
Isocitrate <=> cis-Aconitate. Isocitrate <=> cis-Aconitate + H2O (R01900, EC 4.2.1.3). Catalysed by aconitate hydratase: ACETAC_08440.
cis-Aconitate <=> Citrate. Citrate <=> cis-Aconitate + H2O (R01325, EC 4.2.1.3). Catalysed by aconitate hydratase: ACETAC_08440.
Isocitrate <=> Oxalosuccinate. Isocitrate + NADP+ <=> Oxalosuccinate + NADPH + H+ (R01899, EC 1.1.1.42). Catalysed by isocitrate dehydrogenase: ACETAC_08465.
Oxalosuccinate <=> 2-Oxoglutarate. Oxalosuccinate <=> 2-Oxoglutarate + CO2 (R00268, EC 1.1.1.42). Catalysed by isocitrate dehydrogenase: ACETAC_08465.
Glycine <=> L-Serine. 5,10-Methylenetetrahydrofolate + Glycine + H2O <=> Tetrahydrofolate + L-Serine (R00945, EC 2.1.2.1). Catalysed by glycine hydroxymethyltransferase: ACETAC_09115.
2-Phospho-D-glycerate <=> Phosphoenolpyruvate. 2-Phospho-D-glycerate <=> Phosphoenolpyruvate + H2O (R00658, EC 4.2.1.11). Catalysed by enolase 1/2/3: eno (ACETAC_02635).
Acetyl-CoA <=> 5-Methyl-5,6,7,8-tetrahydromethanopterin. Acetyl-CoA + 5,6,7,8-Tetrahydromethanopterin <=> CoA + 5-Methyl-5,6,7,8-tetrahydromethanopterin + CO (R09096). Catalysed by acetyl-CoA decarbonylase/synthase, CODH/ACS complex subunit delta: ACETAC_10550; acetyl-CoA decarbonylase/synthase, CODH/ACS complex subunit gamma: ACETAC_10545.
Cadaverine <=> 5-Aminopentanal. Cadaverine + 2-Oxoglutarate <=> 5-Aminopentanal + L-Glutamate (R12214, EC 2.6.1.82). Catalysed by putrescine aminotransferase: ACETAC_10220.
L-Aspartate <=> 4-Phospho-L-aspartate. ATP + L-Aspartate <=> ADP + 4-Phospho-L-aspartate (R00480, EC 2.7.2.4). Catalysed by aspartate kinase: dapG (ACETAC_05315).
4-Phospho-L-aspartate <=> L-Aspartate 4-semialdehyde. L-Aspartate 4-semialdehyde + Orthophosphate + NADP+ <=> 4-Phospho-L-aspartate + NADPH + H+ (R02291, EC 1.2.1.11). Catalysed by aspartate-semialdehyde dehydrogenase: ACETAC_02830.
D-Fructose 6-phosphate <=> D-Fructose 1,6-bisphosphate. ATP + D-Fructose 6-phosphate <=> ADP + D-Fructose 1,6-bisphosphate (R00756, EC 2.7.1.11). Catalysed by 6-phosphofructokinase 1: pfkA (ACETAC_04665); ATP-dependent phosphofructokinase / diphosphate-dependent phosphofructokinase: ACETAC_01750.
Oxaloacetate <=> Phosphoenolpyruvate. ATP + Oxaloacetate <=> ADP + Phosphoenolpyruvate + CO2 (R00341, EC 4.1.1.49). Catalysed by phosphoenolpyruvate carboxykinase (ATP): pckA (ACETAC_00715).
3'-Phosphoadenylyl sulfate <=> Sulfite. Thioredoxin + 3'-Phosphoadenylyl sulfate <=> Thioredoxin disulfide + Sulfite + Adenosine 3',5'-bisphosphate (R02021, EC 1.8.4.8). Catalysed by phosphoadenosine phosphosulfate reductase: ACETAC_04170.
CO <=> Acetyl-CoA. Acetyl-CoA + Tetrahydrosarcinapterin <=> CoA + 5-Methyl-H4SPT + CO (R10219). Catalysed by acetyl-CoA decarbonylase/synthase, CODH/ACS complex subunit delta: ACETAC_10550; acetyl-CoA decarbonylase/synthase, CODH/ACS complex subunit gamma: ACETAC_10545.
Pyruvate <=> Phosphoenolpyruvate. ATP + Pyruvate <=> ADP + Phosphoenolpyruvate (R00200, EC 2.7.1.40). Catalysed by pyruvate kinase: pyk (ACETAC_04670).
Pyruvate <=> Acetyl-CoA. Pyruvate + CoA + NAD+ <=> Acetyl-CoA + CO2 + NADH + H+ (R00209, EC 1.2.1.104). Catalysed by dihydrolipoyl dehydrogenase: lpdA (ACETAC_02245), lpdA (ACETAC_10560).
2-Oxoglutarate <=> Succinyl-CoA. 2-Oxoglutarate + CoA + NAD+ <=> Succinyl-CoA + CO2 + NADH + H+ (R08549, EC 1.2.1.105). Catalysed by dihydrolipoyl dehydrogenase: lpdA.
L-Glutamate <=> L-Glutamyl-tRNA(Glu). tRNA(Glu) + L-Glutamate + ATP <=> L-Glutamyl-tRNA(Glu) + Diphosphate + AMP (R05578, EC 6.1.1.17). Catalysed by glutamyl-tRNA synthetase: ACETAC_07665.
L-Glutamyl-tRNA(Glu) <=> (S)-4-Amino-5-oxopentanoate. L-Glutamyl-tRNA(Glu) + NADPH + H+ <=> (S)-4-Amino-5-oxopentanoate + tRNA(Glu) + NADP+ (R04109, EC 1.2.1.70). Catalysed by glutamyl-tRNA reductase: ACETAC_04345.
(S)-4-Amino-5-oxopentanoate <=> 5-Aminolevulinate. 5-Aminolevulinate <=> (S)-4-Amino-5-oxopentanoate (R02272, EC 5.4.3.8). Catalysed by glutamate-1-semialdehyde 2,1-aminomutase: hemL (ACETAC_08485).
5-Aminolevulinate <=> Porphobilinogen. 2 5-Aminolevulinate <=> Porphobilinogen + 2 H2O (R00036, EC 4.2.1.24). Catalysed by porphobilinogen synthase: hemB (ACETAC_08475).
Porphobilinogen <=> Hydroxymethylbilane. 4 Porphobilinogen + H2O <=> Hydroxymethylbilane + 4 Ammonia (R00084, EC 2.5.1.61). Catalysed by hydroxymethylbilane synthase: hemC (ACETAC_04350).
Hydroxymethylbilane <=> Uroporphyrinogen III. Hydroxymethylbilane <=> Uroporphyrinogen III + H2O (R03165, EC 4.2.1.75). Catalysed by uroporphyrinogen III methyltransferase / synthase: cobA (ACETAC_04355).
Uroporphyrinogen III <=> Precorrin 2. 2 S-Adenosyl-L-methionine + Uroporphyrinogen III <=> 2 S-Adenosyl-L-homocysteine + Precorrin 2 (R03194, EC 2.1.1.107). Catalysed by uroporphyrinogen III methyltransferase / synthase: cobA.
3-Phospho-D-glycerate <=> 3-Phosphonooxypyruvate. 3-Phospho-D-glycerate + NAD+ <=> 3-Phosphonooxypyruvate + NADH + H+ (R01513, EC 1.1.1.95). Catalysed by D-3-phosphoglycerate dehydrogenase / 2-oxoglutarate reductase: ACETAC_09345.
D-Glyceraldehyde 3-phosphate <=> 3-Phospho-D-glycerate. D-Glyceraldehyde 3-phosphate + NADP+ + H2O <=> 3-Phospho-D-glycerate + NADPH + H+ (R01058, EC 1.2.1.9). Catalysed by glyceraldehyde-3-phosphate dehydrogenase (NADP+): ACETAC_04405.
D-Fructose 6-phosphate <=> D-Fructose 1,6-bisphosphate. Diphosphate + D-Fructose 6-phosphate <=> Orthophosphate + D-Fructose 1,6-bisphosphate (R00764, EC 2.7.1.90). Catalysed by ATP-dependent phosphofructokinase / diphosphate-dependent phosphofructokinase: ACETAC_01750.
D-Ribose 5-phosphate <=> 5-Phospho-alpha-D-ribose 1-diphosphate. ATP + D-Ribose 5-phosphate <=> AMP + 5-Phospho-alpha-D-ribose 1-diphosphate (R01049, EC 2.7.6.1). Catalysed by ribose-phosphate pyrophosphokinase: ACETAC_00605.
Glutaconyl-1-CoA <=> Crotonoyl-CoA. Glutaconyl-1-CoA <=> Crotonoyl-CoA + CO2 (R03028, EC 1.3.8.6, 7.2.4.5). Catalysed by glutaconyl-CoA/methylmalonyl-CoA decarboxylase subunit gamma: ACETAC_10330.
L-Serine <=> O-Acetyl-L-serine. L-Serine + Acetyl-CoA <=> O-Acetyl-L-serine + CoA (R00586, EC 2.3.1.30). Catalysed by serine O-acetyltransferase: cysE (ACETAC_10085).
Hydrogen sulfide + O-Acetyl-L-serine <=> Acetate + L-Cysteine. O-Acetyl-L-serine + Hydrogen sulfide <=> L-Cysteine + Acetate (R00897, EC 2.5.1.47). Catalysed by cysteine synthase: cysK (ACETAC_07515).
L-Serine <=> 5,10-Methylenetetrahydromethanopterin. L-Serine + 5,6,7,8-Tetrahydromethanopterin <=> 5,10-Methylenetetrahydromethanopterin + Glycine + H2O (R09099, EC 2.1.2.1). Catalysed by glycine hydroxymethyltransferase: ACETAC_09115.
2-Phospho-D-glycerate <=> 3-Phospho-D-glycerate (R01518, EC 5.4.2.12). Catalysed by 2,3-bisphosphoglycerate-independent phosphoglycerate mutase: ACETAC_02630.
alpha-D-Glucose 6-phosphate <=> beta-D-Fructose 6-phosphate (R02740, EC 5.3.1.9). Catalysed by glucose-6-phosphate isomerase: ACETAC_04395.
L-Aspartate 4-semialdehyde <=> (2S,4S)-4-Hydroxy-2,3,4,5-tetrahydrodipicolinate. L-Aspartate 4-semialdehyde + Pyruvate <=> (2S,4S)-4-Hydroxy-2,3,4,5-tetrahydrodipicolinate + H2O (R10147, EC 4.3.3.7). Catalysed by 4-hydroxy-tetrahydrodipicolinate synthase: ACETAC_02825.
Ammonia <=> L-Glutamine. ATP + L-Glutamate + Ammonia <=> ADP + Orthophosphate + L-Glutamine (R00253, EC 6.3.1.2). Catalysed by glutamine synthetase: glnA (ACETAC_02840), ACETAC_07955.
3'-Phosphoadenylyl sulfate <=> Adenylyl sulfate. 3'-Phosphoadenylyl sulfate + H2O <=> Adenylyl sulfate + Orthophosphate (R00508, EC 3.1.3.7). Catalysed by bifunctional oligoribonuclease and PAP phosphatase NrnA: ACETAC_05275.
D-Glucose 1-phosphate <=> UDP-glucose. UTP + D-Glucose 1-phosphate <=> Diphosphate + UDP-glucose (R00289, EC 2.7.7.9). Catalysed by UTP--glucose-1-phosphate uridylyltransferase: galU (ACETAC_03810).
UDP-glucose <=> UDP-glucuronate. UDP-glucose + H2O + 2 NAD+ <=> UDP-glucuronate + 2 NADH + 2 H+ (R00286, EC 1.1.1.22). Catalysed by UDPglucose 6-dehydrogenase: ACETAC_08390.
O-Phospho-L-serine <=> L-Serine. O-Phospho-L-serine + H2O <=> L-Serine + Orthophosphate (R00582, EC 3.1.3.3). Catalysed by phosphoserine phosphatase: ACETAC_05525.
Ethanol <=> Acetaldehyde. Ethanol + NAD+ <=> Acetaldehyde + NADH + H+ (R00754, EC 1.1.1.1). Catalysed by alcohol dehydrogenase, propanol-preferring: ACETAC_08230.
D-Fructose 1-phosphate <=> Glycerone phosphate. D-Fructose 1-phosphate <=> Glycerone phosphate + D-Glyceraldehyde (R02568, EC 4.1.2.13). Catalysed by fructose 1,6-bisphosphate aldolase/phosphatase: ACETAC_02220; fructose-bisphosphate aldolase, class II: ACETAC_09275; fructose-bisphosphate aldolase / 6-deoxy-5-ketofructose 1-phosphate synthase: ACETAC_00835.
beta-D-Glucose <=> beta-D-Glucose 6-phosphate. ATP + beta-D-Glucose <=> ADP + beta-D-Glucose 6-phosphate (R01600, EC 2.7.1.2). Catalysed by glucokinase: ACETAC_09365.
alpha-D-Glucose <=> alpha-D-Glucose 6-phosphate. ATP + alpha-D-Glucose <=> ADP + alpha-D-Glucose 6-phosphate (R01786, EC 2.7.1.2). Catalysed by glucokinase: ACETAC_09365.
D-Glucose 1-phosphate <=> alpha-D-Glucose 6-phosphate (R00959, EC 5.4.2.2). Catalysed by phosphoglucomutase: ACETAC_05405; phosphomannomutase / phosphoglucomutase: ACETAC_03805.
L-Homoserine <=> O-Phospho-L-homoserine. ATP + L-Homoserine <=> ADP + O-Phospho-L-homoserine (R01771, EC 2.7.1.39). Catalysed by homoserine kinase: ACETAC_00315.
O-Phospho-L-homoserine <=> L-Threonine. O-Phospho-L-homoserine + H2O <=> L-Threonine + Orthophosphate (R01466, EC 4.2.3.1). Catalysed by threonine synthase: ACETAC_00310.
L-Homoserine <=> L-Aspartate 4-semialdehyde. L-Homoserine + NAD+ <=> L-Aspartate 4-semialdehyde + NADH + H+ (R01773, EC 1.1.1.3). Catalysed by homoserine dehydrogenase: ACETAC_00305.
L-Homoserine <=> L-Aspartate 4-semialdehyde. L-Homoserine + NADP+ <=> L-Aspartate 4-semialdehyde + NADPH + H+ (R01775, EC 1.1.1.3). Catalysed by homoserine dehydrogenase: ACETAC_00305.
L-Homoserine <=> O-Succinyl-L-homoserine. Succinyl-CoA + L-Homoserine <=> CoA + O-Succinyl-L-homoserine (R01777, EC 2.3.1.46). Catalysed by homoserine O-succinyltransferase/O-acetyltransferase: metA (ACETAC_02790).
N-Succinyl-LL-2,6-diaminoheptanedioate <=> LL-2,6-Diaminoheptanedioate. N-Succinyl-LL-2,6-diaminoheptanedioate + H2O <=> Succinate + LL-2,6-Diaminoheptanedioate (R02734, EC 3.5.1.18). Catalysed by succinyl-diaminopimelate desuccinylase: pepV (ACETAC_09700).
LL-2,6-Diaminoheptanedioate <=> meso-2,6-Diaminoheptanedioate (R02735, EC 5.1.1.7). Catalysed by diaminopimelate epimerase: ACETAC_07145.
meso-2,6-Diaminoheptanedioate <=> L-Lysine. meso-2,6-Diaminoheptanedioate <=> L-Lysine + CO2 (R00451, EC 4.1.1.20). Catalysed by diaminopimelate decarboxylase: lysA (ACETAC_04415).
2,3,4,5-Tetrahydrodipicolinate <=> (2S,4S)-4-Hydroxy-2,3,4,5-tetrahydrodipicolinate. 2,3,4,5-Tetrahydrodipicolinate + NAD+ + H2O <=> (2S,4S)-4-Hydroxy-2,3,4,5-tetrahydrodipicolinate + NADH + H+ (R04198, EC 1.17.1.8). Catalysed by 4-hydroxy-tetrahydrodipicolinate reductase: ACETAC_02820.
2,3,4,5-Tetrahydrodipicolinate <=> (2S,4S)-4-Hydroxy-2,3,4,5-tetrahydrodipicolinate. 2,3,4,5-Tetrahydrodipicolinate + NADP+ + H2O <=> (2S,4S)-4-Hydroxy-2,3,4,5-tetrahydrodipicolinate + NADPH + H+ (R04199, EC 1.17.1.8). Catalysed by 4-hydroxy-tetrahydrodipicolinate reductase: ACETAC_02820.
2,3,4,5-Tetrahydrodipicolinate <=> N-Succinyl-2-L-amino-6-oxoheptanedioate. Succinyl-CoA + 2,3,4,5-Tetrahydrodipicolinate + H2O <=> CoA + N-Succinyl-2-L-amino-6-oxoheptanedioate (R04365, EC 2.3.1.117). Catalysed by 2,3,4,5-tetrahydropyridine-2,6-dicarboxylate N-succinyltransferase: dapD (ACETAC_02815).
N-Succinyl-LL-2,6-diaminoheptanedioate <=> N-Succinyl-2-L-amino-6-oxoheptanedioate. N-Succinyl-LL-2,6-diaminoheptanedioate + 2-Oxoglutarate <=> N-Succinyl-2-L-amino-6-oxoheptanedioate + L-Glutamate (R04475, EC 2.6.1.17). Catalysed by acetylornithine/N-succinyldiaminopimelate aminotransferase: ACETAC_00885.
trans-3-Chloro-2-propene-1-ol <=> trans-3-Chloroallyl aldehyde. trans-3-Chloro-2-propene-1-ol + NAD+ <=> trans-3-Chloroallyl aldehyde + NADH + H+ (R05233, EC 1.1.1.1). Catalysed by alcohol dehydrogenase, propanol-preferring: ACETAC_08230.
cis-3-Chloro-2-propene-1-ol <=> cis-3-Chloroallyl aldehyde. cis-3-Chloro-2-propene-1-ol + NAD+ <=> cis-3-Chloroallyl aldehyde + NADH + H+ (R05234, EC 1.1.1.1). Catalysed by alcohol dehydrogenase, propanol-preferring: ACETAC_08230.
1-Hydroxymethylnaphthalene <=> 1-Naphthaldehyde. 1-Hydroxymethylnaphthalene + NAD+ <=> 1-Naphthaldehyde + NADH + H+ (R06917, EC 1.1.1.1). Catalysed by alcohol dehydrogenase, propanol-preferring: ACETAC_08230.
(2-Naphthyl)methanol <=> 2-Naphthaldehyde. (2-Naphthyl)methanol + NAD+ <=> 2-Naphthaldehyde + NADH + H+ (R06927, EC 1.1.1.1). Catalysed by alcohol dehydrogenase, propanol-preferring: ACETAC_08230.
2,4-Diamino-6-nitrotoluene <=> 2,4-Diamino-6-hydroxylaminotoluene (R08034, EC 1.2.7.4). Catalysed by anaerobic carbon-monoxide dehydrogenase iron sulfur subunit: ACETAC_10655; anaerobic carbon-monoxide dehydrogenase catalytic subunit: cooS.

[Modules complete in this genome]
Reductive acetyl-CoA pathway (Wood-Ljungdahl pathway) (M00377)
Phosphate acetyltransferase-acetate kinase pathway, acetyl-CoA => acetate (M00579)
